One subsystem of Rhizobium_leguminosarum_bv._viciae_3841_SEED_model (yw595/SEED), a genome-scale metabolic model of Rhizobium johnstonii 3841: 5 reactions and 4 genes.

1. L-Tyrosine:2-oxoglutarate aminotransferase, EC 2.6.1.1, 2.6.1.9
   2-Oxoglutarate + L-Tyrosine ⇌ L-Glutamate + p-hydroxyphenylpyruvate  (cytosol)
   Genes: (peg.1547 and peg.4767) or (peg.4474 and peg.4767)

2. L-Phenylalanine:2-oxoglutarate aminotransferase, EC 2.6.1.1, 2.6.1.9
   2-Oxoglutarate + L-Phenylalanine ⇌ L-Glutamate + Phenylpyruvate  (cytosol)
   Genes: (peg.1547 and peg.4767) or (peg.4474 and peg.4767)

3. L-Aspartate:2-oxoglutarate aminotransferase, EC 2.6.1.57
   Oxaloacetate + Pretyrosine ⇌ L-Aspartate + Prephenate  (cytosol)
   Genes: (peg.1547) or (peg.4474)

4. Prephenate:NADP+ oxidoreductase(decarboxylating), EC 1.3.1.13
   NADP + Prephenate → NADPH + CO2 + p-hydroxyphenylpyruvate  (cytosol)
   Genes: peg.4473

5. Prephenate:NAD+ oxidoreductase(decarboxylating), EC 1.3.1.43
   NAD + Prephenate → NADH + CO2 + p-hydroxyphenylpyruvate  (cytosol)
   Genes: peg.4473

Subsystem: Phenylalanine and Tyrosine Branches from Chorismate